C_beijerinckii_13821 (DriesClose/Validation-PaRMMoSaHN): galactitol degradation
Organism: an organism or community that the file does not name
4 reactions and 7 genes.

reaction | equation | compartment | EC | gene rule | PMID
galactitol-1-phosphate:NAD+ oxidoreductase | NAD + Galactitol 1-phosphate <-> NADH + L-Tagatose 6-phosphate | cytosol | 1.1.1.251 | EGBHEG_25660 | -
Galactitol-1-phosphate:NAD oxidoreductase | NAD + Galactitol 1-phosphate <-> H+ + NADH + D-Tagatose 6-phosphate | cytosol | 1.1.1.251 | EGBHEG_25660 | -
ATP:D-tagatose-6-phosphate 1-phosphotransferase | ATP + D-Tagatose 6-phosphate -> H+ + ADP + D-Tagatose 1,6-biphosphate | cytosol | 2.7.1.11 | EGBHEG_00460 or EGBHEG_06845 or EGBHEG_18480 | -
D-tagatose 1,6-bisphosphate D-glyceraldehyde-3-phosphate-lyase (glycerone-phosphate-forming) | D-Tagatose 1,6-biphosphate <-> Glycerone-phosphate + Glyceraldehyde3-phosphate | cytosol | 4.1.2.40 | EGBHEG_00765 or EGBHEG_04745 or EGBHEG_04750 | -

Genes: EGBHEG_00765, EGBHEG_04745, EGBHEG_04750, EGBHEG_00460, EGBHEG_06845, EGBHEG_18480, EGBHEG_25660